D-Amino acid metabolism - Cellulomonas sp. PSBB021
KEGG pathway cez00470
Organism: Cellulomonas sp. PSBB021 (Prokaryotes > Bacteria > Actinomycetota > Cellulomonas)
Projected from a reference pathway through KEGG orthologs, so not all of it need apply to this organism.
Class: Metabolism > Metabolism of other amino acids

## Reactions
  L-Alanine <=> D-Alanine (R00401, EC 5.1.1.1). Catalysed by alanine racemase: CBP52_09185.
  D-Alanine => D-Alanyl-D-alanine. ATP + 2 D-Alanine <=> ADP + Orthophosphate + D-Alanyl-D-alanine (R01150, EC 6.3.2.4). Catalysed by D-alanine-D-alanine ligase: CBP52_13850, CBP52_07710.
  D-Glutamate => UDP-N-acetylmuramoyl-L-alanyl-D-glutamate. ATP + UDP-N-acetylmuramoyl-L-alanine + D-Glutamate <=> ADP + Orthophosphate + UDP-N-acetylmuramoyl-L-alanyl-D-glutamate (R02783, EC 6.3.2.9). Catalysed by UDP-N-acetylmuramoylalanine--D-glutamate ligase: CBP52_03340.
  L-Glutamate <=> D-Glutamate (R00260, EC 5.1.1.3). Catalysed by glutamate racemase: CBP52_02110.
  LL-2,6-Diaminoheptanedioate <=> meso-2,6-Diaminoheptanedioate (R02735, EC 5.1.1.7). Catalysed by diaminopimelate epimerase: CBP52_03150.
  meso-2,6-Diaminoheptanedioate => L-Lysine. meso-2,6-Diaminoheptanedioate <=> L-Lysine + CO2 (R00451, EC 4.1.1.20). Catalysed by diaminopimelate decarboxylase: CBP52_00775.
